Pathway: Lipoic acid metabolism - Lactococcus lactis subsp. cremoris MG1363
KEGG pathway llm00785
Organism: Lactococcus lactis subsp. cremoris MG1363 (Prokaryotes > Bacteria > Bacilli > Lactococcus)
Genes are placed on KEGG's reference pathway by orthology. The organism may not use every step.
Class: Metabolism > Metabolism of cofactors and vitamins

Pyruvate oxidation, pyruvate => acetyl-CoA (module M00307, complete in this genome)
(1) Pyruvate + Thiamin diphosphate => 2-(alpha-Hydroxyethyl)thiamine diphosphate. Pyruvate + Thiamin diphosphate <=> 2-(alpha-Hydroxyethyl)thiamine diphosphate + CO2 (R00014, EC 1.2.4.1). Catalysed by pyruvate dehydrogenase E1 component subunit alpha: pdhA (llmg_0074); pyruvate dehydrogenase E1 component subunit beta: pdhB (llmg_0073).
(2) 2-(alpha-Hydroxyethyl)thiamine diphosphate + Enzyme N6-(lipoyl)lysine <=> [Dihydrolipoyllysine-residue acetyltransferase] S-acetyldihydrolipoyllysine + Thiamin diphosphate (R03270, EC 1.2.4.1). Catalysed by pyruvate dehydrogenase E1 component subunit alpha: pdhA; pyruvate dehydrogenase E1 component subunit beta: pdhB.
(3) [Dihydrolipoyllysine-residue acetyltransferase] S-acetyldihydrolipoyllysine => Acetyl-CoA + Enzyme N6-(dihydrolipoyl)lysine. Acetyl-CoA + Enzyme N6-(dihydrolipoyl)lysine <=> CoA + [Dihydrolipoyllysine-residue acetyltransferase] S-acetyldihydrolipoyllysine (R02569, EC 2.3.1.12). Catalysed by pyruvate dehydrogenase E2 component (dihydrolipoyllysine-residue acetyltransferase): pdhC (llmg_0072).
- Alternative to steps 1-3: Pyruvate => Acetyl-CoA. Pyruvate + CoA + NAD+ <=> Acetyl-CoA + CO2 + NADH + H+ (R00209, EC 1.2.1.104). Catalysed by pyruvate dehydrogenase E1 component subunit alpha: pdhA; pyruvate dehydrogenase E1 component subunit beta: pdhB; dihydrolipoyl dehydrogenase: pdhD (llmg_0071); pyruvate dehydrogenase E2 component (dihydrolipoyllysine-residue acetyltransferase): pdhC. Alternatively: 2 Reduced ferredoxin + Acetyl-CoA + CO2 + 2 H+ <=> 2 Oxidized ferredoxin + Pyruvate + CoA (R01196, EC 1.2.7.1). Catalysed by pyruvate-ferredoxin/flavodoxin oxidoreductase: nifJ (llmg_0447). Alternatively: Pyruvate + CoA + Oxidized flavodoxin <=> Acetyl-CoA + CO2 + Reduced flavodoxin (R10866, EC 1.2.8.1). Catalysed by pyruvate-ferredoxin/flavodoxin oxidoreductase: nifJ.
(4) Enzyme N6-(dihydrolipoyl)lysine <=> Enzyme N6-(lipoyl)lysine. Enzyme N6-(dihydrolipoyl)lysine + NAD+ <=> Enzyme N6-(lipoyl)lysine + NADH + H+ (R07618, EC 1.8.1.4). Catalysed by dihydrolipoyl dehydrogenase: pdhD.

Further reactions
- Dihydrolipoylprotein <=> Lipoylprotein. Dihydrolipoylprotein + NAD+ <=> Lipoylprotein + NADH + H+ (R03815, EC 1.8.1.4). Catalysed by dihydrolipoyl dehydrogenase: pdhD.
- (R)-Lipoate => Lipoyl-AMP. ATP + (R)-Lipoate <=> Diphosphate + Lipoyl-AMP (R07770, EC 6.3.1.20). Catalysed by lipoate---protein ligase: lplL (llmg_0075).
- Octanoic acid => [Lipoyl-carrier protein E2]-N6-octanoyl-L-lysine. ATP + Octanoic acid + Lipoyl-carrier protein E2 <=> [Lipoyl-carrier protein E2]-N6-octanoyl-L-lysine + AMP + Diphosphate (R12429, EC 6.3.1.20). Catalysed by lipoate---protein ligase: lplL.
- (R)-Lipoate => Lipoylprotein. ATP + (R)-Lipoate + Glycine cleavage system H <=> Lipoylprotein + AMP + Diphosphate (R12433, EC 6.3.1.20). Catalysed by lipoate---protein ligase: lplL.
- Dihydrolipoate => Dihydrolipoyl-AMP. ATP + Dihydrolipoate <=> Dihydrolipoyl-AMP + Diphosphate (R12434). Catalysed by lipoate---protein ligase: lplL.
- (R)-Lipoate => Enzyme N6-(lipoyl)lysine. ATP + (R)-Lipoate + Lipoyl-carrier protein E2 <=> Enzyme N6-(lipoyl)lysine + AMP + Diphosphate (R12449, EC 6.3.1.20). Catalysed by lipoate---protein ligase: lplL.

Modules complete in this genome
- Pyruvate oxidation, pyruvate => acetyl-CoA (M00307)
